ZS_bin_24_pep (JianfengLiu1/Biohydrogen_GEMs_iMeta): Cofactor and Prosthetic Group Metabolism
Organism: an organism or community that the file does not name
8 reactions and 4 genes.
The model file names no subsystems; reactions are grouped by the subsystem or pathway that their identifiers have in BiGG, VMH, KEGG or MetaCyc, so a group may be only a fragment of its pathway.

reaction | equation | compartment | EC | gene rule | PMID
DPCOAK_1: Dephospho-CoA kinase | ATP + Dephospho-CoA → ADP + CoA + H+ | cytosol | - | ZS_bin_24_GM000126 | -
LIPATPT_2: Lipoate-ATP adenylate transferase | ATP + H+ + Lipoate → Lipoyl-AMP + Diphosphate | cytosol | - | ZS_bin_24_GM000105 | -
NP1_1: Nucleotide phosphatase | Nicotinate D-ribonucleoside + Phosphate ⇌ Nicotinate + Alpha-D-Ribose 1-phosphate + H+ | cytosol | - | ZS_bin_24_GM000834 | -
PNP_1: Purine-nucleoside phosphorylase | Phosphate + N Ribosylnicotinamide ⇌ Nicotinamide + Alpha-D-Ribose 1-phosphate + H+ | cytosol | - | ZS_bin_24_GM000834 | -
PANTS_1: Pantothenate synthase | Beta-Alanine + ATP + (R)-Pantoate → AMP + (R)-Pantothenate + Diphosphate | cytosol | - | - | -
THZPSN_1: Thiazole phosphate synthesis | ATP + L-Cysteine + 1-deoxy-D-xylulose 5-phosphate + L-Tyrosine → 4-Hydroxy-benzyl alcohol + 4-Methyl-5-(2-phosphoethyl)-thiazole + L-Alanine + AMP + CO2 + H2O + Diphosphate | cytosol | - | - | -
GCVHADPr: GcvH-L complex ADP ribosylation | N-Lipoyl gcvh-L protein + NAD+ → N-Lipoyl ADP-ribose gcvh-L protein + Nicotinamide | cytosol | - | - | -
GCVHRADPr: GcvH-L complex reverse ADP ribosylation | N-Lipoyl ADP-ribose gcvh-L protein + H2O → ADPribose + N-Lipoyl gcvh-L protein + H+ | cytosol | - | ZS_bin_24_GM000853 | -

Genes: ZS_bin_24_GM000126, ZS_bin_24_GM000853, ZS_bin_24_GM000105, ZS_bin_24_GM000834